One subsystem of EMBL GEMs Butyrivibrio proteoclasticus B316, a genome-scale metabolic model of Butyrivibrio proteoclasticus B316: 4 reactions.
The model file names no subsystems; reactions are grouped by the subsystem or pathway that their identifiers have in BiGG, VMH, KEGG or MetaCyc, so a group may be only a fragment of its pathway.

1. Benzoylsuccinyl-CoA thiolase
   CoA + 4 H+ + O-Succinylbenzoyl-CoA <-> Succinyl-CoA + Benzoyl-CoA  (cytosol)

2. Benzyl alcohol dehydrogenase, EC 1.1.1.90
   NAD+ + Benzyl alcohol <-> H+ + NADH + Benzaldehyde  (cytosol)

3. Benzaldehyde dehydrogenase, EC 1.2.1.29
   H2O + NAD+ + Benzaldehyde -> 2 H+ + NADH + Benzoate  (cytosol)

4. Benzoate CoA ligase, EC 6.2.1.25
   ATP + CoA + 4 H+ + Benzoate -> AMP + Diphosphate + Benzoyl-CoA  (cytosol)

Subsystem: Aromatic Compound degradation